# Phospholipid Biosynthesis CL(10:0/12:0/10:0/12:0) (SMP0552030)

Organism: Bacteroides sp. 4_1_36
Category: Metabolite Pathway / Metabolic
Propagated by homology from SMP0001761

## Summary
Phospholipids are membrane components in E. coli. The major phospholipids of E. coli are phosphatidylethanolamine, phosphatidylglycerol, and cardiolipin. All phospholipids contain sn-glycerol-3-phosphate esterified with fatty acids at the sn-1 and sn-2 positions. The reaction starts from a glycerone phosphate (dihydroxyacetone phosphate) produced in glycolysis. The glycerone phosphate is transformed into an sn-glycerol 3-phosphate (glycerol 3 phosphate) by NADPH-driven glycerol-3-phosphate dehydrogenase. sn-Glycerol 3-phosphate is transformed to a 1-acyl-sn-glycerol 3-phosphate (lysophosphatidic acid). This can be achieved by an sn-glycerol-3-phosphate acyltransferase that interacts either with a long-chain acyl-CoA or with an acyl-[acp]. The 1-acyl-sn-glycerol 3-phosphate is transformed into a 1,2-diacyl-sn-glycerol 3-phosphate (phosphatidic acid) through a 1-acylglycerol-3-phosphate O-acyltransferase. This compound is then converted into a CPD-diacylglycerol through a CTP phosphatidate cytididyltransferase. CPD-diacylglycerol can be transformed either into an L-1-phosphatidylserine or an L-1-phosphatidylglycerol-phosphate through a phosphatidylserine synthase or a phosphatidylglycerophosphate synthase, respectively. The L-1-phosphatidylserine transforms into L-1-phosphatidylethanolamine through a phosphatidylserine decarboxylase. On the other hand, L-1-phosphatidylglycerol-phosphate gets transformed into an L-1-phosphatidyl-glycerol through a phosphatidylglycerophosphatase. These 2 products combine to produce a cardiolipin and an ethanolamine. The L-1 phosphatidyl-glycerol can also interact with cardiolipin synthase resulting in a glycerol and a cardiolipin.